KBase model GCF_001314325.1: Glycolysis / Gluconeogenesis
Organism: Sphingopyxis macrogoltabida
18 reactions and 42 genes.
The model file names no subsystems; reactions are grouped by the subsystem or pathway that their identifiers have in BiGG, VMH, KEGG or MetaCyc, so a group may be only a fragment of its pathway.

1. ATP:oxaloacetate carboxy-lyase (transphosphorylating;phosphoenolpyruvate-forming), EC 4.1.1.49
   ATP + Oxaloacetate → ADP + CO2 + Phosphoenolpyruvate  (cytosol)
   Genes: LH19_RS18630

2. ATP:pyruvate 2-O-phosphotransferase, EC 2.7.1.40
   ATP + Pyruvate ⇌ ADP + Phosphoenolpyruvate + H+  (cytosol)
   Genes: LH19_RS16970

3. 2-phospho-D-glycerate hydro-lyase (phosphoenolpyruvate-forming), EC 4.2.1.11
   2-Phospho-D-glycerate ⇌ H2O + Phosphoenolpyruvate  (cytosol)
   Genes: LH19_RS13090 and LH19_RS10220

4. D-Glyceraldehyde-3-phosphate:NAD+ oxidoreductase(phosphorylating), EC 1.2.1.12, 1.2.1.59
   NAD + Phosphate + Glyceraldehyde3-phosphate ⇌ NADH + H+ + 1,3-Bisphospho-D-glycerate  (cytosol)
   Genes: LH19_RS09380

5. ATP:3-phospho-D-glycerate 1-phosphotransferase, EC 2.7.2.3
   ATP + 3-Phosphoglycerate ⇌ ADP + 1,3-Bisphospho-D-glycerate  (cytosol)
   Genes: LH19_RS09375

6. (S)-Lactate:NAD+ oxidoreductase, EC 1.1.1.27
   NAD + L-Lactate ⇌ NADH + Pyruvate + H+  (cytosol)
   Genes: LH19_RS01710 and LH19_RS25695 and LH19_RS06225

7. pyruvate:thiamin diphosphate acetaldehydetransferase (decarboxylating), EC 1.2.4.1, 2.2.1.6, 4.1.1.1
   Pyruvate + TPP + H+ → CO2 + 2-Hydroxyethyl-ThPP  (cytosol)
   Genes: (LH19_RS00660 and LH19_RS12315 and LH19_RS12310) or (LH19_RS10205 and LH19_RS10200)

8. 2-(alpha-Hydroxyethyl)thiamine diphosphate:lipoamide, EC 1.2.4.1
   Lipoamide + 2-Hydroxyethyl-ThPP ⇌ TPP + S-Acetyldihydrolipoamide  (cytosol)
   Genes: LH19_RS10205 and LH19_RS10200

9. acetyl-CoA:enzyme N6-(dihydrolipoyl)lysine S-acetyltransferase, EC 2.3.1.12
   Acetyl-CoA + Dihydrolipoamide ⇌ CoA + S-Acetyldihydrolipoamide  (cytosol)
   Genes: LH19_RS07880

10. D-glyceraldehyde-3-phosphate aldose-ketose-isomerase, EC 5.3.1.1
   Glyceraldehyde3-phosphate ⇌ Glycerone-phosphate  (cytosol)
   Genes: LH19_RS07475

11. ATP:beta-D-glucose 6-phosphotransferase, EC 2.7.1.1, 2.7.1.2
   ATP + beta-D-Glucose ⇌ ADP + H+ + beta-D-Glucose 6-phosphate  (cytosol)
   Genes: LH19_RS07100

12. beta-D-Glucose 6-phosphate ketol-isomerase, EC 5.3.1.9
   beta-D-Glucose 6-phosphate ⇌ D-fructose-6-phosphate  (cytosol)
   Genes: LH19_RS07740

13. alpha-D-Glucose 6-phosphate ketol-isomerase, EC 5.1.3.15, 5.3.1.9
   D-glucose-6-phosphate ⇌ beta-D-Glucose 6-phosphate  (cytosol)
   Genes: LH19_RS07740

14. 2-Phospho-D-glycerate 2,3-phosphomutase, EC 5.4.2.1, 5.4.2.11, 5.4.2.12
   2-Phospho-D-glycerate ⇌ 3-Phosphoglycerate  (cytosol)
   Genes: LH19_RS23465

15. Ethanol:NAD+ oxidoreductase, EC 1.1.1.1, 1.1.1.71
   NAD + Ethanol ⇌ NADH + H+ + Acetaldehyde  (cytosol)
   Genes: LH19_RS19995 and LH19_RS25840 and LH19_RS23050 and LH19_RS22625 and LH19_RS15170 and LH19_RS25265

16. Acetaldehyde:NAD+ oxidoreductase, EC 1.2.1.3, 1.2.1.5
   H2O + NAD + Acetaldehyde → NADH + Acetate + 2 H+  (cytosol)
   Genes: LH19_RS02975 and LH19_RS02925 and LH19_RS25290 and LH19_RS06655 and LH19_RS24475 and LH19_RS00665 and LH19_RS25365 and LH19_RS11860 and LH19_RS26235 and LH19_RS17955 and LH19_RS25580 and LH19_RS15185 and LH19_RS24170

17. Acetate:CoA ligase (AMP-forming), EC 6.2.1.1
   ATP + CoA + Acetate ⇌ PPi + AMP + Acetyl-CoA + H+  (cytosol)
   Genes: LH19_RS26375 and LH19_RS17960 and LH19_RS02245

18. alpha-D-Glucose 1-phosphate 1,6-phosphomutase, EC 5.4.2.2, 5.4.2.5
   Glucose-1-phosphate ⇌ D-glucose-6-phosphate  (cytosol)
   Genes: LH19_RS24055